# Cardiolipin Biosynthesis CL(14:0/14:0/18:0/19:0) (SMP0198908)

Organism: Homo sapiens
Category: Metabolite Pathway / Metabolic

## Description
Cardiolipin (CL) is an important component of the inner mitochondrial membrane where it constitutes about 20% of the total lipid composition. It is essential for the optimal function of numerous enzymes that are involved in mitochondrial energy metabolism (Wikipedia). Cardiolipin biosynthesis occurs mainly in the mitochondria, but there also exists an alternative synthesis route for CDP-diacylglycerol that takes place in the endoplasmic reticulum. This second route may supplement this pathway. All membrane-localized enzymes are coloured dark green in the image. First, dihydroxyacetone phosphate (or glycerone phosphate) from glycolysis is used by the cytosolic enzyme glycerol-3-phosphate dehydrogenase [NAD(+)] to synthesize sn-glycerol 3-phosphate. Second, the mitochondrial outer membrane enzyme glycerol-3-phosphate acyltransferase esterifies an acyl-group to the sn-1 position of sn-glycerol 3-phosphate to form 1-acyl-sn-glycerol 3-phosphate (lysophosphatidic acid or LPA). Third, the enzyme 1-acyl-sn-glycerol-3-phosphate acyltransferase converts LPA into phosphatidic acid (PA or 1,2-diacyl-sn-glycerol 3-phosphate) by esterifying an acyl-group to the sn-2 position of the glycerol backbone. PA is then transferred to the inner mitochondrial membrane to continue cardiolipin synthesis. Fourth, magnesium-dependent phosphatidate cytidylyltransferase catalyzes the conversion of PA into CDP-diacylglycerol. Fifth, CDP-diacylglycerol--glycerol-3-phosphate 3-phosphatidyltransferase synthesizes phosphatidylglycerophosphate (PGP). Sixth, phosphatidylglycerophosphatase and protein-tyrosine phosphatase dephosphorylates PGP to form phosphatidylglycerol (PG). Last, cardiolipin synthase catalyzes the synthesis of cardiolipin by transferring a phosphatidyl group from a second CDP-diacylglycerol to PG. It requires a divalent metal cation cofactor.

## References
PMID 16678169, PMID 21173190, PMID 22409430, PMID 16460752, PMID 24549054, PMID 7772607, PMID 14702039, PMID 17974005